Glycerophospholipid metabolism in Acinetobacter baumannii ABNIH1 (part 1 of 2)
Subsystem of AGORA2 Acinetobacter baumannii ABNIH1, a genome-scale metabolic model of Acinetobacter baumannii ABNIH1, version 2.01. It holds 182 reactions and 23 genes.

reaction | equation | compartment | EC | gene rule | PMID
14-methyl-hexa-decanoyl-ACP[acyl-carrier-protein] transferase | 14-methyl-hexa-decanoyl-ACP + CoA <-> acyl carrier protein + fa12coa,Anteiso-C17:0 CoA Anteisoheptadecanoyl-CoA | cytosol | 2.3.1.180 | ABNIH1_RS30695 or ABNIH1_RS26315 | -
2-methylbutanoyl-CoA[acyl-carrier-protein] transferase | 2-methylbutanoyl-CoA(4-) + acyl carrier protein <-> 2-methylbutanoyl-ACP,2-methylbutyryl-ACP + CoA | cytosol | 2.3.1.180 | ABNIH1_RS26315 or ABNIH1_RS30695 | -
12-methyl-tetra-decanoyl-ACP[acyl-carrier-protein] transferase | 12-methyl-tetra-decanoyl-ACP + CoA <-> acyl carrier protein + fa4coa,Anteiso-C15:0 CoA Anteisopentadecanoyl-CoA | cytosol | 2.3.1.180 | ABNIH1_RS30695 or ABNIH1_RS26315 | -
2-methylpropionyl-CoA[acyl-carrier-protein] transferase | acyl carrier protein + isobutyryl-CoA(4-) <-> 2-methylpropionyl-ACP,isobutyryl-ACP + CoA | cytosol | 2.3.1.180 | ABNIH1_RS30695 or ABNIH1_RS26315 | -
14-methyl-pentadecanoyl-ACP[acyl-carrier-protein] transferase | 14-methyl-pentadecanoyl-ACP + CoA <-> acyl carrier protein + fa6coa,Iso-C16:0 CoA Isohexadecanoyl-CoA | cytosol | 2.3.1.180 | ABNIH1_RS26315 or ABNIH1_RS30695 | -
15-methyl-hexa-decanoyl-ACP[acyl-carrier-protein] transferase | 15-methyl-hexa-decanoyl-ACP + CoA <-> acyl carrier protein + fa11coa, Iso-C17:0 CoA Isoheptadecanoyl-CoA | cytosol | 2.3.1.180 | ABNIH1_RS26315 or ABNIH1_RS30695 | -
13-methyl-tetra-decanoyl-ACP[acyl-carrier-protein] transferase | 13-methyl-tetra-decanoyl-ACP + CoA <-> acyl carrier protein + fa3coa,Iso-C15:0 CoA Isopentadecanoyl-CoA | cytosol | 2.3.1.180 | ABNIH1_RS26315 or ABNIH1_RS30695 | -
12-methyl-tridecanoyl-ACP[acyl-carrier-protein] transferase | 12-methyl-tridecanoyl-ACP + CoA <-> acyl carrier protein + fa1coa,Iso-C14:0 CoA Isotetradecanoyl-CoA | cytosol | 2.3.1.180 | ABNIH1_RS26315 or ABNIH1_RS30695 | -
3-methylbutanoyl-CoA[acyl-carrier-protein] transferase | acyl carrier protein + Isovaleryl-CoA <-> 3-methylbutanoyl-ACP,isovaleryl-ACP + CoA | cytosol | 2.3.1.180 | ABNIH1_RS26315 or ABNIH1_RS30695 | -
hexadecanoyl-ACP[acyl-carrier-protein] transferase | CoA + Palmitoyl-ACP (n-C16:0ACP) <-> acyl carrier protein + Palmitoyl-CoA (n-C16:0CoA) | cytosol | 2.3.1.180 | ABNIH1_RS30695 or ABNIH1_RS26315 | -
stearyl-ACP[acyl-carrier-protein] transferase | CoA + Octadecanoyl-ACP (n-C18:0ACP) <-> acyl carrier protein + Stearoyl-CoA (n-C18:0CoA) | cytosol | 2.3.1.180 | ABNIH1_RS30695 or ABNIH1_RS26315 | -
tetradecanoyl-ACP[acyl-carrier-protein] transferase | CoA + Myristoyl-ACP (n-C14:0ACP) <-> acyl carrier protein + Tetradecanoyl-CoA (n-C14:0CoA) | cytosol | 2.3.1.180 | ABNIH1_RS30695 or ABNIH1_RS26315 | -
myristoyl-1-acylglycerol-3-phosphate O-acyltransferase | 1-tetradecanoyl-sn-glycerol 3-phosphate + Tetradecanoyl-CoA (n-C14:0CoA) -> CoA + 1,2-ditetradecanoyl-sn-glycerol 3-phosphate | cytosol | 2.3.1.51 | ABNIH1_RS21425 or ABNIH1_RS30240 | -
CDP-diacylglycerol synthetase (n-C14:0) | CTP + H+ + 1,2-ditetradecanoyl-sn-glycerol 3-phosphate -> CDP-1,2-ditetradecanoylglycerol + Diphosphate | cytosol | 2.7.7.41 | ABNIH1_RS36480 | -
Phosphatidylglycerol synthase (n-C14:0) | CDP-1,2-ditetradecanoylglycerol + Glycerol 3-phosphate -> CMP + H+ + Phosphatidylglycerophosphate (ditetradecanoyl, n-C14:0) | cytosol | 2.7.8.5 | ABNIH1_RS32520 | -
phosphatidylglycerol phosphate phosphatase (n-C14:0) | H2O + Phosphatidylglycerophosphate (ditetradecanoyl, n-C14:0) -> Phosphatidylglycerol (ditetradecanoyl, n-C14:0) + phosphate | cytosol | 3.1.3.27 | ABNIH1_RS34215 | -
myristoyl-cardiolipin synthase | 2 Phosphatidylglycerol (ditetradecanoyl, n-C14:0) <-> cardiolipin (tetratetradecanoyl, n-C14:0) + Glycerol | cytosol | 2.7.8.- | ABNIH1_RS30235 or ABNIH1_RS35070 | -
palmitoyl-cardiolipin synthase | 2 Phosphatidylglycerol (dihexadecanoyl, n-C16:0) <-> cardiolipin (tetrahexadecanoyl, n-C16:0) + Glycerol | cytosol | 2.7.8.- | ABNIH1_RS35070 or ABNIH1_RS30235 | -
stearoyl-cardiolipin synthase | 2 Phosphatidylglycerol (dioctadecanoyl, n-C18:0) <-> cardiolipin (tetraoctadecanoyl, n-C18:0) + Glycerol | cytosol | 2.7.8.- | ABNIH1_RS30235 or ABNIH1_RS35070 | -
anteisopentadecanoyl-cardiolipin synthase | 2 Phosphatidylglycerol (12-methyl-tetradecanoyl, anteiso-C15) <-> cardiolipin (12-methyl-tetradecanoyl, anteiso-C15) + Glycerol | cytosol | 2.7.8.- | ABNIH1_RS35070 or ABNIH1_RS30235 | -
anteisoheptadecanoyl-cardiolipin synthase | 2 Phosphatidylglycerol (14-methyl-hexadecanoyl, anteiso-C17) <-> cardiolipin (14-methyl-hexadecanoyl, anteiso-C17) + Glycerol | cytosol | 2.7.8.- | ABNIH1_RS30235 or ABNIH1_RS35070 | -
isotetradecanoyl-cardiolipin synthase | 2 Phosphatidylglycerol (12-methyltridecanoyl, iso-C14) <-> cardiolipin (12-methyl-tridecanoyl, iso-C14) + Glycerol | cytosol | 2.7.8.- | ABNIH1_RS30235 or ABNIH1_RS35070 | -
isopentadecanoyl-cardiolipin synthase | 2 Phosphatidylglycerol (13-methyltetradecanoyl, iso-C15) <-> cardiolipin (13-methyl-tetradecanoyl, iso-C15) + Glycerol | cytosol | 2.7.8.- | ABNIH1_RS35070 or ABNIH1_RS30235 | -
isohexadecanoyl-cardiolipin synthase | 2 Phosphatidylglycerol (14-methylpentadecanoyl, iso-C16) <-> cardiolipin (14-methyl-pentadecanoyl, iso-C16) + Glycerol | cytosol | 2.7.8.- | ABNIH1_RS30235 or ABNIH1_RS35070 | -
isoheptadecanoyl-cardiolipin synthase | 2 Phosphatidylglycerol (15-methyl-hexadecanoyl, iso-C17) <-> cardiolipin (15-methyl-hexadecanoyl, iso-C17) + Glycerol | cytosol | 2.7.8.- | ABNIH1_RS30235 or ABNIH1_RS35070 | -
Glycerol Kinase | ATP + Glycerol -> ADP + Glycerol 3-phosphate + H+ | cytosol | 2.7.1.30 | ABNIH1_RS30040 | -
glycerol-3-phosphate acyltransferase (C12:0) | Dodecanoyl-ACP (n-C12:0ACP) + Glycerol 3-phosphate -> 1-acyl-sn-glycerol 3-phosphate(2-) + acyl carrier protein | cytosol | 2.3.1.15 | ABNIH1_RS37690 | -
1-tetradecanoyl-sn-glycerol 3-phosphate O-acyltransferase (n-C12:0) | 1-acyl-sn-glycerol 3-phosphate(2-) + Dodecanoyl-ACP (n-C12:0ACP) -> acyl carrier protein + 1,2-didodecanoyl-sn-glycerol 3-phosphate | cytosol | 2.3.1.51 | ABNIH1_RS30240 or ABNIH1_RS21425 | -
CDP-diacylglycerol synthetase (n-C12:0) | CTP + H+ + 1,2-didodecanoyl-sn-glycerol 3-phosphate -> CDP-1,2-didodecanoylglycerol + Diphosphate | cytosol | 2.7.7.41 | ABNIH1_RS36480 | -
Phosphatidylglycerol synthase (n-C12:0) | CDP-1,2-didodecanoylglycerol + Glycerol 3-phosphate -> CMP + H+ + Phosphatidylglycerophosphate (didodecanoyl, n-C12:0) | cytosol | 2.7.8.5 | ABNIH1_RS32520 | -
phosphatidylglycerol phosphate phosphatase (n-C14:0) | H2O + Phosphatidylglycerophosphate (didodecanoyl, n-C12:0) -> Phosphatidylglycerol (didodecanoyl, n-C12:0) + phosphate | cytosol | 3.1.3.27 | ABNIH1_RS34215 | -
Phosphatidylserine syntase (n-C12:0) | CDP-1,2-didodecanoylglycerol + L-serine -> CMP + H+ + phosphatidylserine (didodecanoyl, n-C12:0) | cytosol | 2.7.8.8 | ABNIH1_RS37305 | -
Phosphatidylserine decarboxylase (n-C12:0) | H+ + phosphatidylserine (didodecanoyl, n-C12:0) -> CO2 + phosphatidylethanolamine (didodecanoyl, n-C12:0) | cytosol | 4.1.1.65 | ABNIH1_RS34145 | -
Lysophospholipase L1 (2-acylglycerophosphotidate, n-C12:0) | 1-acyl-sn-glycerol 3-phosphate(2-) + H2O -> laurate + Glycerol 3-phosphate + H+ | cytosol | 3.1.1.5 | ABNIH1_RS22485 or ABNIH1_RS22215 or ABNIH1_RS23740 or ABNIH1_RS23530 | -
glycerol-3-phosphate acyltransferase (C14:0) | Glycerol 3-phosphate + Myristoyl-ACP (n-C14:0ACP) -> 1-tetradecanoyl-sn-glycerol 3-phosphate + acyl carrier protein | cytosol | 2.3.1.15 | ABNIH1_RS37690 | -
1-tetradecanoyl-sn-glycerol 3-phosphate O-acyltransferase (n-C14:0) | 1-tetradecanoyl-sn-glycerol 3-phosphate + Myristoyl-ACP (n-C14:0ACP) -> acyl carrier protein + 1,2-ditetradecanoyl-sn-glycerol 3-phosphate | cytosol | 2.3.1.51 | ABNIH1_RS21425 or ABNIH1_RS30240 | -
Lysophospholipase L1 (2-acylglycerophosphotidate, n-C14:0) | 1-tetradecanoyl-sn-glycerol 3-phosphate + H2O -> Glycerol 3-phosphate + H+ + tetradecanoate (n-C14:0) | cytosol | 3.1.1.5 | ABNIH1_RS23740 or ABNIH1_RS23530 or ABNIH1_RS22215 or ABNIH1_RS22485 | -
glycerol-3-phosphate acyltransferase (C14:1) | Glycerol 3-phosphate + cis-tetradec-7-enoyl-[acyl-carrier protein] (n-C14:1) -> 1-tetradec-7-enoyl-sn-glycerol 3-phosphate + acyl carrier protein | cytosol | 2.3.1.15 | ABNIH1_RS37690 | -
1-tetradec-7-enoyl-sn-glycerol 3-phosphate O-acyltransferase (n-C14:1) | 1-tetradec-7-enoyl-sn-glycerol 3-phosphate + cis-tetradec-7-enoyl-[acyl-carrier protein] (n-C14:1) -> acyl carrier protein + 1,2-ditetradec-7-enoyl-sn-glycerol 3-phosphate | cytosol | 2.3.1.51 | ABNIH1_RS21425 or ABNIH1_RS30240 | -
CDP-diacylglycerol synthetase (n-C14:1) | CTP + H+ + 1,2-ditetradec-7-enoyl-sn-glycerol 3-phosphate -> CDP-1,2-ditetradec-7-enoylglycerol + Diphosphate | cytosol | 2.7.7.41 | ABNIH1_RS36480 | -
Phosphatidylglycerol synthase (n-C14:1) | CDP-1,2-ditetradec-7-enoylglycerol + Glycerol 3-phosphate -> CMP + H+ + Phosphatidylglycerophosphate (ditetradec-7-enoyl, n-C14:1) | cytosol | 2.7.8.5 | ABNIH1_RS32520 | -
phosphatidylglycerol phosphate phosphatase (n-C14:1) | H2O + Phosphatidylglycerophosphate (ditetradec-7-enoyl, n-C14:1) -> Phosphatidylglycerol (ditetradec-7-enoyl, n-C14:1) + phosphate | cytosol | 3.1.3.27 | ABNIH1_RS34215 | -
Phosphatidylserine syntase (n-C14:1) | CDP-1,2-ditetradec-7-enoylglycerol + L-serine -> CMP + H+ + phosphatidylserine (ditetradec-7-enoyl, n-C14:1) | cytosol | 2.7.8.8 | ABNIH1_RS37305 | -
Phosphatidylserine decarboxylase (n-C14:1) | H+ + phosphatidylserine (ditetradec-7-enoyl, n-C14:1) -> CO2 + phosphatidylethanolamine (ditetradec-7-enoyl, n-C14:1) | cytosol | 4.1.1.65 | ABNIH1_RS34145 | -
Lysophospholipase L1 (2-acylglycerophosphotidate, n-C14:1) | 1-tetradec-7-enoyl-sn-glycerol 3-phosphate + H2O -> Glycerol 3-phosphate + H+ + tetradecenoate (n-C14:1) | cytosol | 3.1.1.5 | ABNIH1_RS22485 or ABNIH1_RS22215 or ABNIH1_RS23740 or ABNIH1_RS23530 | -
glycerol-3-phosphate acyltransferase (C16:0) | Glycerol 3-phosphate + Palmitoyl-ACP (n-C16:0ACP) -> 1-hexadecanoyl-sn-glycerol 3-phosphate + acyl carrier protein | cytosol | 2.3.1.15 | ABNIH1_RS37690 | -
palmitoyl-1-acylglycerol-3-phosphate O-acyltransferase | 1-hexadecanoyl-sn-glycerol 3-phosphate + Palmitoyl-CoA (n-C16:0CoA) -> CoA + 1,2-dihexadecanoyl-sn-glycerol 3-phosphate | cytosol | 2.3.1.51 | ABNIH1_RS30240 or ABNIH1_RS21425 | -
CDP-diacylglycerol synthetase (n-C16:0) | CTP + H+ + 1,2-dihexadecanoyl-sn-glycerol 3-phosphate -> CDP-1,2-dihexadecanoylglycerol + Diphosphate | cytosol | 2.7.7.41 | ABNIH1_RS36480 | -
Phosphatidylglycerol synthase (n-C16:0) | CDP-1,2-dihexadecanoylglycerol + Glycerol 3-phosphate -> CMP + H+ + Phosphatidylglycerophosphate (dihexadecanoyl, n-C16:0) | cytosol | 2.7.8.5 | ABNIH1_RS32520 | -
phosphatidylglycerol phosphate phosphatase (n-C16:0) | H2O + Phosphatidylglycerophosphate (dihexadecanoyl, n-C16:0) -> Phosphatidylglycerol (dihexadecanoyl, n-C16:0) + phosphate | cytosol | 3.1.3.27 | ABNIH1_RS34215 | -
Phosphatidylserine syntase (n-C16:0) | CDP-1,2-dihexadecanoylglycerol + L-serine -> CMP + H+ + phosphatidylserine (dihexadecanoyl, n-C16:0) | cytosol | 2.7.8.8 | ABNIH1_RS37305 | -
Phosphatidylserine decarboxylase (n-C16:0) | H+ + phosphatidylserine (dihexadecanoyl, n-C16:0) -> CO2 + phosphatidylethanolamine (dihexadecanoyl, n-C16:0) | cytosol | 4.1.1.65 | ABNIH1_RS34145 | -
1-hexadecanoyl-sn-glycerol 3-phosphate O-acyltransferase (n-C16:0) | 1-hexadecanoyl-sn-glycerol 3-phosphate + Palmitoyl-ACP (n-C16:0ACP) -> acyl carrier protein + 1,2-dihexadecanoyl-sn-glycerol 3-phosphate | cytosol | 2.3.1.51 | ABNIH1_RS21425 or ABNIH1_RS30240 | -
Lysophospholipase L1 (2-acylglycerophosphotidate, n-C16:0) | 1-hexadecanoyl-sn-glycerol 3-phosphate + H2O -> Glycerol 3-phosphate + H+ + Hexadecanoate (n-C16:0) | cytosol | 3.1.1.5 | ABNIH1_RS22215 or ABNIH1_RS22485 or ABNIH1_RS23530 or ABNIH1_RS23740 | -
glycerol-3-phosphate acyltransferase (C16:1) | Glycerol 3-phosphate + cis-hexadec-9-enoyl-[acyl-carrier protein] (n-C16:1) -> 1-hexadec-9-enoyl-sn-glycerol 3-phosphate + acyl carrier protein | cytosol | 2.3.1.15 | ABNIH1_RS37690 | -
1-hexadec-7-enoyl-sn-glycerol 3-phosphate O-acyltransferase (n-C16:1) | 1-hexadec-9-enoyl-sn-glycerol 3-phosphate + cis-hexadec-9-enoyl-[acyl-carrier protein] (n-C16:1) -> acyl carrier protein + 1,2-dihexadec-9-enoyl-sn-glycerol 3-phosphate | cytosol | 2.3.1.51 | ABNIH1_RS21425 or ABNIH1_RS30240 | -
CDP-diacylglycerol synthetase (n-C16:1) | CTP + H+ + 1,2-dihexadec-9-enoyl-sn-glycerol 3-phosphate -> CDP-1,2-dihexadec-9-enoylglycerol + Diphosphate | cytosol | 2.7.7.41 | ABNIH1_RS36480 | -
Phosphatidylglycerol synthase (n-C16:1) | CDP-1,2-dihexadec-9-enoylglycerol + Glycerol 3-phosphate -> CMP + H+ + Phosphatidylglycerophosphate (dihexadec-9-enoyl, n-C16:1) | cytosol | 2.7.8.5 | ABNIH1_RS32520 | -
phosphatidylglycerol phosphate phosphatase (n-C16:1) | H2O + Phosphatidylglycerophosphate (dihexadec-9-enoyl, n-C16:1) -> Phosphatidylglycerol (dihexadec-9-enoyl, n-C16:1) + phosphate | cytosol | 3.1.3.27 | ABNIH1_RS34215 | -
Phosphatidylserine syntase (n-C16:1) | CDP-1,2-dihexadec-9-enoylglycerol + L-serine -> CMP + H+ + phosphatidylserine (dihexadec-9-enoyl, n-C16:1) | cytosol | 2.7.8.8 | ABNIH1_RS37305 | -
Phosphatidylserine decarboxylase (n-C16:1) | H+ + phosphatidylserine (dihexadec-9-enoyl, n-C16:1) -> CO2 + phosphatidylethanolamine (dihexadec-9enoyl, n-C16:1) | cytosol | 4.1.1.65 | ABNIH1_RS34145 | -
Lysophospholipase L1 (2-acylglycerophosphotidate, n-C16:1) | 1-hexadec-9-enoyl-sn-glycerol 3-phosphate + H2O -> Glycerol 3-phosphate + H+ + Hexadecenoate (n-C16:1) | cytosol | 3.1.1.5 | ABNIH1_RS22215 or ABNIH1_RS22485 or ABNIH1_RS23530 or ABNIH1_RS23740 | -
glycerol-3-phosphate acyltransferase (C18:0) | Glycerol 3-phosphate + Octadecanoyl-ACP (n-C18:0ACP) -> 1-octadecanoyl-sn-glycerol 3-phosphate + acyl carrier protein | cytosol | 2.3.1.15 | ABNIH1_RS37690 | -
stearoyl-1-acylglycerol-3-phosphate O-acyltransferase | 1-octadecanoyl-sn-glycerol 3-phosphate + Stearoyl-CoA (n-C18:0CoA) -> CoA + 1,2-dioctadecanoyl-sn-glycerol 3-phosphate | cytosol | 2.3.1.51 | ABNIH1_RS21425 or ABNIH1_RS30240 | -
CDP-diacylglycerol synthetase (n-C18:0) | CTP + H+ + 1,2-dioctadecanoyl-sn-glycerol 3-phosphate -> CDP-1,2-dioctadecanoylglycerol + Diphosphate | cytosol | 2.7.7.41 | ABNIH1_RS36480 | -
Phosphatidylglycerol synthase (n-C18:0) | CDP-1,2-dioctadecanoylglycerol + Glycerol 3-phosphate -> CMP + H+ + Phosphatidylglycerophosphate (dioctadecanoyl, n-C18:0) | cytosol | 2.7.8.5 | ABNIH1_RS32520 | -
phosphatidylglycerol phosphate phosphatase (n-C18:0) | H2O + Phosphatidylglycerophosphate (dioctadecanoyl, n-C18:0) -> Phosphatidylglycerol (dioctadecanoyl, n-C18:0) + phosphate | cytosol | 3.1.3.27 | ABNIH1_RS34215 | -
Phosphatidylserine syntase (n-C18:0) | CDP-1,2-dioctadecanoylglycerol + L-serine -> CMP + H+ + phosphatidylserine (dioctadecanoyl, n-C18:0) | cytosol | 2.7.8.8 | ABNIH1_RS37305 | -
Phosphatidylserine decarboxylase (n-C18:0) | H+ + phosphatidylserine (dioctadecanoyl, n-C18:0) -> CO2 + phosphatidylethanolamine (dioctadecanoyl, n-C18:0) | cytosol | 4.1.1.65 | ABNIH1_RS34145 | -
1-octadecanoyl-sn-glycerol 3-phosphate O-acyltransferase (n-C18:0) | 1-octadecanoyl-sn-glycerol 3-phosphate + Octadecanoyl-ACP (n-C18:0ACP) -> acyl carrier protein + 1,2-dioctadecanoyl-sn-glycerol 3-phosphate | cytosol | 2.3.1.51 | ABNIH1_RS21425 or ABNIH1_RS30240 | -
Lysophospholipase L1 (2-acylglycerophosphotidate, n-C18:0) | 1-octadecanoyl-sn-glycerol 3-phosphate + H2O -> Glycerol 3-phosphate + H+ + octadecanoate (n-C18:0) | cytosol | 3.1.1.5 | ABNIH1_RS22215 or ABNIH1_RS22485 or ABNIH1_RS23530 or ABNIH1_RS23740 | -
glycerol-3-phosphate acyltransferase (C18:1) | Glycerol 3-phosphate + cis-octadec-11-enoyl-[acyl-carrier protein] (n-C18:1) -> 1-octadec-11-enoyl-sn-glycerol 3-phosphate + acyl carrier protein | cytosol | 2.3.1.15 | ABNIH1_RS37690 | -
1-octadec-7-enoyl-sn-glycerol 3-phosphate O-acyltransferase (n-C18:1) | 1-octadec-11-enoyl-sn-glycerol 3-phosphate + cis-octadec-11-enoyl-[acyl-carrier protein] (n-C18:1) -> acyl carrier protein + 1,2-dioctadec-11-enoyl-sn-glycerol 3-phosphate | cytosol | 2.3.1.51 | ABNIH1_RS30240 or ABNIH1_RS21425 | -
CDP-diacylglycerol synthetase (n-C18:1) | CTP + H+ + 1,2-dioctadec-11-enoyl-sn-glycerol 3-phosphate -> CDP-1,2-dioctadec-11-enoylglycerol + Diphosphate | cytosol | 2.7.7.41 | ABNIH1_RS36480 | -
Phosphatidylglycerol synthase (n-C18:1) | CDP-1,2-dioctadec-11-enoylglycerol + Glycerol 3-phosphate -> CMP + H+ + Phosphatidylglycerophosphate (dioctadec-11-enoyl, n-C18:1) | cytosol | 2.7.8.5 | ABNIH1_RS32520 | -
phosphatidylglycerol phosphate phosphatase (n-C18:1) | H2O + Phosphatidylglycerophosphate (dioctadec-11-enoyl, n-C18:1) -> Phosphatidylglycerol (dioctadec-11-enoyl, n-C18:1) + phosphate | cytosol | 3.1.3.27 | ABNIH1_RS34215 | -
Phosphatidylserine syntase (n-C18:1) | CDP-1,2-dioctadec-11-enoylglycerol + L-serine -> CMP + H+ + phosphatidylserine (dioctadec-11-enoyl, n-C18:1) | cytosol | 2.7.8.8 | ABNIH1_RS37305 | -
Phosphatidylserine decarboxylase (n-C18:1) | H+ + phosphatidylserine (dioctadec-11-enoyl, n-C18:1) -> CO2 + phosphatidylethanolamine (dioctadec-11-enoyl, n-C18:1) | cytosol | 4.1.1.65 | ABNIH1_RS34145 | -
Lysophospholipase L1 (2-acylglycerophosphotidate, n-C18:1) | 1-octadec-11-enoyl-sn-glycerol 3-phosphate + H2O -> Glycerol 3-phosphate + H+ + octadecenoate (n-C18:1) | cytosol | 3.1.1.5 | ABNIH1_RS22485 or ABNIH1_RS22215 or ABNIH1_RS23530 or ABNIH1_RS23740 | -
anteisopentadecanoyl-glycerol-3-phosphate O-acyltransferase | fa4coa,Anteiso-C15:0 CoA Anteisopentadecanoyl-CoA + Glycerol 3-phosphate + H+ -> 1-anteisopentadecanoyl-sn-glycerol 3-phosphate (12-methyl-tetradecanoyl, anteiso-C15) + CoA | cytosol | 2.3.1.15 | ABNIH1_RS37690 | -
anteisopentadecanoyl-1-acylglycerol-3-phosphate O-acyltransferase | 1-anteisopentadecanoyl-sn-glycerol 3-phosphate (12-methyl-tetradecanoyl, anteiso-C15) + fa4coa,Anteiso-C15:0 CoA Anteisopentadecanoyl-CoA -> CoA + H+ + 1,2-dianteisopentadecanoyl-sn-glycerol 3-phosphate (12-methyl-tetradecanoyl, anteiso-C15) | cytosol | 2.3.1.51 | ABNIH1_RS30240 or ABNIH1_RS21425 | -
anteisopentadecanoyl-phosphatidate cytidylyltransferase | CTP + H+ + 1,2-dianteisopentadecanoyl-sn-glycerol 3-phosphate (12-methyl-tetradecanoyl, anteiso-C15) -> CDP-1,2-dianteisopentadecanoylglycerol (12-methyl-tetradecanoyl, anteiso-C15) + Diphosphate | cytosol | 2.7.7.41 | ABNIH1_RS36480 | -
anteisopentadecanoyl-CDPdiacylglycerolsn-glycerol-3-phosphate 3-phosphatidyltransferase | CDP-1,2-dianteisopentadecanoylglycerol (12-methyl-tetradecanoyl, anteiso-C15) + Glycerol 3-phosphate -> CMP + H+ + Phosphatidylglycerophosphate (12-methyl-tetradecanoyl, anteiso-C15) | cytosol | 2.7.8.5 | ABNIH1_RS32520 | -
anteisopentadecanoyl-Phosphatidylglycerophosphate phosphohydrolase | H2O + Phosphatidylglycerophosphate (12-methyl-tetradecanoyl, anteiso-C15) -> Phosphatidylglycerol (12-methyl-tetradecanoyl, anteiso-C15) + phosphate | cytosol | 3.1.3.27 | ABNIH1_RS34215 | -
anteisopentadecanoyl-CDPdiacylglycerol-serine O-phosphatidyltransferase | CDP-1,2-dianteisopentadecanoylglycerol (12-methyl-tetradecanoyl, anteiso-C15) + L-serine -> CMP + H+ + Phosphatidylserine (12-methyl-tetradecanoyl, anteiso-C15) | cytosol | 2.7.8.8 | ABNIH1_RS37305 | -
anteisopentadecanoyl-phosphatidylserine decarboxylase | H+ + Phosphatidylserine (12-methyl-tetradecanoyl, anteiso-C15) -> CO2 + Phosphatidylethanolamine (12-methyl-tetradecanoyl, anteiso-C15) | cytosol | 4.1.1.65 | ABNIH1_RS34145 | -
anteisoheptadecanoyl-glycerol-3-phosphate O-acyltransferase | fa12coa,Anteiso-C17:0 CoA Anteisoheptadecanoyl-CoA + Glycerol 3-phosphate -> 1-anteisoheptadecanoyl-sn-glycerol 3-phosphate (14-methyl-hexadecanoyl, anteiso-C17) + CoA | cytosol | 2.3.1.15 | ABNIH1_RS37690 | -
anteisoheptadecanoyl-1-acylglycerol-3-phosphate O-acyltransferase | 1-anteisoheptadecanoyl-sn-glycerol 3-phosphate (14-methyl-hexadecanoyl, anteiso-C17) + fa12coa,Anteiso-C17:0 CoA Anteisoheptadecanoyl-CoA -> CoA + 1,2-dianteisoheptadecanoyl-sn-glycerol 3-phosphate (14-methyl-hexadecanoyl, anteiso-C17) | cytosol | 2.3.1.51 | ABNIH1_RS30240 or ABNIH1_RS21425 | -
anteisoheptadecanoyl-phosphatidate cytidylyltransferase | CTP + H+ + 1,2-dianteisoheptadecanoyl-sn-glycerol 3-phosphate (14-methyl-hexadecanoyl, anteiso-C17) -> CDP-1,2-dianteisoheptadecanoylglycerol (14-methyl-hexadecanoyl, anteiso-C17) + Diphosphate | cytosol | 2.7.7.41 | ABNIH1_RS36480 | -
anteisoheptadecanoyl-CDPdiacylglycerolsn-glycerol-3-phosphate 3-phosphatidyltransferase | CDP-1,2-dianteisoheptadecanoylglycerol (14-methyl-hexadecanoyl, anteiso-C17) + Glycerol 3-phosphate -> CMP + H+ + Phosphatidylglycerophosphate (14-methyl-hexadecanoyl, anteiso-C17) | cytosol | 2.7.8.5 | ABNIH1_RS32520 | -
anteisoheptadecanoyl-Phosphatidylglycerophosphate phosphohydrolase | H2O + Phosphatidylglycerophosphate (14-methyl-hexadecanoyl, anteiso-C17) -> Phosphatidylglycerol (14-methyl-hexadecanoyl, anteiso-C17) + phosphate | cytosol | 3.1.3.27 | ABNIH1_RS34215 | -
anteisoheptadecanoyl-CDPdiacylglycerol-serine O-phosphatidyltransferase | CDP-1,2-dianteisoheptadecanoylglycerol (14-methyl-hexadecanoyl, anteiso-C17) + L-serine -> CMP + H+ + Phosphatidylserine (14-methyl-hexadecanoyl, anteiso-C17) | cytosol | 2.7.8.8 | ABNIH1_RS37305 | -
anteisoheptadecanoyl-phosphatidylserine decarboxylase | H+ + Phosphatidylserine (14-methyl-hexadecanoyl, anteiso-C17) -> CO2 + Phosphatidylethanolamine (14-methyl-hexadecanoyl, anteiso-C17) | cytosol | 4.1.1.65 | ABNIH1_RS34145 | -
isotetradecanoyl-glycerol-3-phosphate O-acyltransferase | Glycerol 3-phosphate + H+ + fa1coa,Iso-C14:0 CoA Isotetradecanoyl-CoA -> 1-isotetradecanoyl-sn-glycerol 3-phosphate (12-methyl-tridecanoyl, iso-C14) + CoA | cytosol | 2.3.1.15 | ABNIH1_RS37690 | -
isotetradecanoyl-1-acylglycerol-3-phosphate O-acyltransferase | 1-isotetradecanoyl-sn-glycerol 3-phosphate (12-methyl-tridecanoyl, iso-C14) + fa1coa,Iso-C14:0 CoA Isotetradecanoyl-CoA -> CoA + H+ + 1,2-diisotetradecanoyl-sn-glycerol 3-phosphate (12-methyl-tridecanoyl, iso-C14) | cytosol | 2.3.1.51 | ABNIH1_RS30240 or ABNIH1_RS21425 | -